Nitrogen metabolism in Escherichia coli 3003
Subsystem of AGORA2 Escherichia coli 3003, a genome-scale metabolic model of Escherichia coli 3003, version 2.01. It holds 4 reactions and 4 genes.

1. NADH:hydroxylamine oxidoreductase (HAMNOR)
   H2O + NAD+ + Ammonium <=> 2 H+ + Hydroxylamine + NADH  (cytosol)
   Genes: WP_000458817.1 or EC3003_RS09375

2. nitric oxide dioxygenase (NODOx), EC 1.14.12.17
   NADH + 2 Nitric oxide + 2 O2 => H+ + NAD+ + 2 Nitrate  (cytosol)
   Genes: 869692.4.1991_88.peg

3. nitric oxide dioxygenase (NODOy), EC 1.14.12.17
   NADPH + 2 Nitric oxide + 2 O2 => H+ + NADP+ + 2 Nitrate  (cytosol)
   Genes: 869692.4.1991_88.peg

4. Ureidoglycolate hydrolase (UGLYCH), EC 3.5.3.19
   H2O + 2 H+ + (-)-Ureidoglycolate => CO2 + glyoxylate + 2 Ammonium  (cytosol)
   Genes: EC3003_RS02790

Genes: WP_000458817.1, EC3003_RS09375, 869692.4.1991_88.peg, EC3003_RS02790